908612.0 (lanl/friendlyNets): Propanoate metabolism
Organism: Alistipes sp. HGB5
5 reactions and 6 genes.
The model file names no subsystems; reactions are grouped by the subsystem or pathway that their identifiers have in BiGG, VMH, KEGG or MetaCyc, so a group may be only a fragment of its pathway.

1. (S)-methylmalonyl-CoA carboxy-lyase (propanoyl-CoA-forming), EC 4.1.1.41, 4.1.1.94, 7.2.4.3
   D-methylmalonyl-CoA + H+ => Propionyl-CoA + CO2  (cytosol)
   Genes: EFR56920.1 or EFR56883.1

2. propanoyl-CoA:formate C-propanoyltransferase, EC 2.3.1.-, 2.3.1.54
   2-Oxobutyrate + CoA <=> Formate + Propionyl-CoA  (cytosol)
   Genes: EFR57758.1

3. glycerone-phosphate phosphate-lyase (methylglyoxal-forming), EC 4.2.3.3
   Glycerone-phosphate => 2-Oxopropanal + Phosphate  (cytosol)
   Genes: EFR57394.1

4. aldose reductase (methylglyoxal), EC 1.1.1.-
   NADPH + H+ + 2-Oxopropanal <=> Acetol + NADP  (cytosol)
   Genes: EFR59127.1

5. Propionyladenylate:CoA propionyltransferase, EC 6.2.1.1, 6.2.1.17
   Propionyladenylate + CoA => AMP + H+ + Propionyl-CoA  (cytosol)
   Genes: EFR57374.1

Genes: EFR56920.1, EFR56883.1, EFR57758.1, EFR57394.1, EFR57374.1, EFR59127.1